Biosynthesis of amino acids - Deinococcus deserti
KEGG pathway ddr01230
Organism: Deinococcus deserti (Prokaryotes > Bacteria > Deinococcota > Deinococcus)
The steps and any description are KEGG's general ones. This genome's genes are matched to them by orthology.
Class: Pathway map

This map presents a modular architecture of the biosynthesis pathways of twenty amino acids, which may be viewed as consisting of the core part and its extensions. The core part is the KEGG module for conversion of three-carbon compounds from glyceraldehyde-3P to pyruvate, together with the pathways around serine and glycine. This KEGG module is the most conserved one in the KEGG MODULE database and is found in almost all the completely sequenced genomes. The extensions are the pathways containing the reaction modules RM001, RM033, RM032, and RM002 for biosynthesis of branched-chain amino acids (left) and basic amino acids (bottom), and the pathways for biosynthesis of histidine and aromatic amino acids (top right). It is interesting to note that the so-called essential amino acids that cannot be synthesized in human and other organisms generally appear in these extensions. Furthermore, the bottom extension of basic amino acids appears to be most divergent containing multiple pathways for lysine biosynthesis and multiple gene sets for arginine biosynthesis.

Valine/isoleucine biosynthesis, pyruvate => valine / 2-oxobutanoate => isoleucine (module M00019, complete in this genome):
1) Pyruvate => (S)-2-Acetolactate. (S)-2-Acetolactate + CO2 <=> 2 Pyruvate (R00226, EC 2.2.1.6). Catalysed by acetolactate synthase I/II/III large subunit: ilvB (Deide_16810); acetolactate synthase I/III small subunit: ilvH (Deide_16820).
2) (S)-2-Acetolactate <=> 3-Hydroxy-3-methyl-2-oxobutanoic acid (R05071, EC 1.1.1.86). Catalysed by ketol-acid reductoisomerase: ilvC (Deide_16830).
3) 3-Hydroxy-3-methyl-2-oxobutanoic acid => (R)-2,3-Dihydroxy-3-methylbutanoate. (R)-2,3-Dihydroxy-3-methylbutanoate + NADP+ <=> 3-Hydroxy-3-methyl-2-oxobutanoic acid + NADPH + H+ (R04440, EC 1.1.1.86). Catalysed by ketol-acid reductoisomerase: ilvC.
- Alternative to steps 2-3: (S)-2-Acetolactate => (R)-2,3-Dihydroxy-3-methylbutanoate. (R)-2,3-Dihydroxy-3-methylbutanoate + NADP+ <=> (S)-2-Acetolactate + NADPH + H+ (R04439, EC 1.1.1.86). Catalysed by ketol-acid reductoisomerase: ilvC.
4) (R)-2,3-Dihydroxy-3-methylbutanoate => 3-Methyl-2-oxobutanoic acid. (R)-2,3-Dihydroxy-3-methylbutanoate <=> 3-Methyl-2-oxobutanoic acid + H2O (R04441, EC 4.2.1.9). Catalysed by dihydroxy-acid dehydratase: Deide_10590.
5) 3-Methyl-2-oxobutanoic acid <=> L-Valine. L-Valine + 2-Oxoglutarate <=> 3-Methyl-2-oxobutanoic acid + L-Glutamate (R01214, EC 2.6.1.42). Catalysed by branched-chain amino acid aminotransferase: Deide_09200.
6) New starting compound: 2-Oxobutanoate => (S)-2-Aceto-2-hydroxybutanoate. Pyruvate + 2-Oxobutanoate <=> (S)-2-Aceto-2-hydroxybutanoate + CO2 (R08648, EC 2.2.1.6). Catalysed by acetolactate synthase I/II/III large subunit: ilvB; acetolactate synthase I/III small subunit: ilvH.
7) (S)-2-Aceto-2-hydroxybutanoate <=> (R)-3-Hydroxy-3-methyl-2-oxopentanoate (R05069, EC 1.1.1.86). Catalysed by ketol-acid reductoisomerase: ilvC.
8) (R)-3-Hydroxy-3-methyl-2-oxopentanoate => (R)-2,3-Dihydroxy-3-methylpentanoate. (R)-2,3-Dihydroxy-3-methylpentanoate + NADP+ <=> (R)-3-Hydroxy-3-methyl-2-oxopentanoate + NADPH + H+ (R05068, EC 1.1.1.86). Catalysed by ketol-acid reductoisomerase: ilvC.
9) (R)-2,3-Dihydroxy-3-methylpentanoate => (S)-3-Methyl-2-oxopentanoic acid. (R)-2,3-Dihydroxy-3-methylpentanoate <=> (S)-3-Methyl-2-oxopentanoic acid + H2O (R05070, EC 4.2.1.9). Catalysed by dihydroxy-acid dehydratase: Deide_10590.
10) (S)-3-Methyl-2-oxopentanoic acid <=> L-Isoleucine. L-Isoleucine + 2-Oxoglutarate <=> (S)-3-Methyl-2-oxopentanoic acid + L-Glutamate (R02199, EC 2.6.1.42). Catalysed by branched-chain amino acid aminotransferase: Deide_09200.

Histidine biosynthesis, PRPP => histidine (module M00026, complete in this genome):
1) 5-Phospho-alpha-D-ribose 1-diphosphate => 1-(5-Phospho-D-ribosyl)-ATP. 1-(5-Phospho-D-ribosyl)-ATP + Diphosphate <=> ATP + 5-Phospho-alpha-D-ribose 1-diphosphate (R01071, EC 2.4.2.17). Catalysed by ATP phosphoribosyltransferase: hisG (Deide_12910); ATP phosphoribosyltransferase regulatory subunit: hisZ (Deide_12900).
2) 1-(5-Phospho-D-ribosyl)-ATP => Phosphoribosyl-AMP. 1-(5-Phospho-D-ribosyl)-ATP + H2O <=> Phosphoribosyl-AMP + Diphosphate (R04035, EC 3.6.1.31). Catalysed by phosphoribosyl-AMP cyclohydrolase / phosphoribosyl-ATP pyrophosphohydrolase: hisI (Deide_17860).
3) Phosphoribosyl-AMP => 5-(5-Phospho-D-ribosylaminoformimino)-1-(5-phosphoribosyl)-imidazole-4-carboxamide. Phosphoribosyl-AMP + H2O <=> 5-(5-Phospho-D-ribosylaminoformimino)-1-(5-phosphoribosyl)-imidazole-4-carboxamide (R04037, EC 3.5.4.19). Catalysed by phosphoribosyl-AMP cyclohydrolase / phosphoribosyl-ATP pyrophosphohydrolase: hisI.
4) 5-(5-Phospho-D-ribosylaminoformimino)-1-(5-phosphoribosyl)-imidazole-4-carboxamide <=> N-(5'-Phospho-D-1'-ribulosylformimino)-5-amino-1-(5''-phospho-D-ribosyl)-4-imidazolecarboxamide (R04640, EC 5.3.1.16). Catalysed by phosphoribosyl isomerase A: Deide_20190.
5) N-(5'-Phospho-D-1'-ribulosylformimino)-5-amino-1-(5''-phospho-D-ribosyl)-4-imidazolecarboxamide => D-erythro-1-(Imidazol-4-yl)glycerol 3-phosphate. N-(5'-Phospho-D-1'-ribulosylformimino)-5-amino-1-(5''-phospho-D-ribosyl)-4-imidazolecarboxamide + L-Glutamine <=> D-erythro-1-(Imidazol-4-yl)glycerol 3-phosphate + 1-(5'-Phosphoribosyl)-5-amino-4-imidazolecarboxamide + L-Glutamate (R04558, EC 4.3.2.10). Catalysed by imidazole glycerol-phosphate synthase subunit HisF: hisF (Deide_17850); imidazole glycerol-phosphate synthase subunit HisH: Deide_09190.
6) D-erythro-1-(Imidazol-4-yl)glycerol 3-phosphate => 3-(Imidazol-4-yl)-2-oxopropyl phosphate. D-erythro-1-(Imidazol-4-yl)glycerol 3-phosphate <=> 3-(Imidazol-4-yl)-2-oxopropyl phosphate + H2O (R03457, EC 4.2.1.19). Catalysed by imidazoleglycerol-phosphate dehydratase: Deide_09180.
7) 3-(Imidazol-4-yl)-2-oxopropyl phosphate => L-Histidinol phosphate. L-Histidinol phosphate + 2-Oxoglutarate <=> 3-(Imidazol-4-yl)-2-oxopropyl phosphate + L-Glutamate (R03243, EC 2.6.1.9). Catalysed by histidinol-phosphate aminotransferase: Deide_02400, hisC (Deide_2p01710).
8) L-Histidinol phosphate => L-Histidinol. L-Histidinol phosphate + H2O <=> L-Histidinol + Orthophosphate (R03013, EC 3.1.3.15). Catalysed by histidinol-phosphatase (PHP family): Deide_07040.
9) L-Histidinol => L-Histidinal. L-Histidinol + NAD+ <=> L-Histidinal + NADH + H+ (R03012, EC 1.1.1.23). Catalysed by histidinol dehydrogenase: hisD (Deide_03740).
10) L-Histidinal => L-Histidine. L-Histidinal + H2O + NAD+ <=> L-Histidine + NADH + H+ (R01163, EC 1.1.1.23). Catalysed by histidinol dehydrogenase: hisD.

Tryptophan biosynthesis, chorismate => tryptophan (module M00023, complete in this genome):
1) Chorismate => Anthranilate. Chorismate + Ammonia <=> Anthranilate + Pyruvate + H2O (R00985, EC 4.1.3.27). Catalysed by anthranilate synthase component I: Deide_08990; anthranilate synthase component II: Deide_09000. Alternatively: Chorismate + L-Glutamine <=> Anthranilate + Pyruvate + L-Glutamate (R00986, EC 4.1.3.27). Catalysed by anthranilate synthase component I: Deide_08990; anthranilate synthase component II: Deide_09000.
2) Anthranilate => N-(5-Phospho-D-ribosyl)anthranilate. N-(5-Phospho-D-ribosyl)anthranilate + Diphosphate <=> Anthranilate + 5-Phospho-alpha-D-ribose 1-diphosphate (R01073, EC 2.4.2.18). Catalysed by anthranilate phosphoribosyltransferase: Deide_09010.
3) N-(5-Phospho-D-ribosyl)anthranilate <=> 1-(2-Carboxyphenylamino)-1-deoxy-D-ribulose 5-phosphate (R03509, EC 5.3.1.24). Catalysed by phosphoribosylanthranilate isomerase: trpF (Deide_23321); phosphoribosyl isomerase A: Deide_20190.
4) 1-(2-Carboxyphenylamino)-1-deoxy-D-ribulose 5-phosphate => Indoleglycerol phosphate. 1-(2-Carboxyphenylamino)-1-deoxy-D-ribulose 5-phosphate <=> Indoleglycerol phosphate + CO2 + H2O (R03508, EC 4.1.1.48). Catalysed by indole-3-glycerol phosphate synthase: Deide_14140.
5) Indoleglycerol phosphate => L-Tryptophan. L-Serine + Indoleglycerol phosphate <=> L-Tryptophan + D-Glyceraldehyde 3-phosphate + H2O (R02722, EC 4.2.1.20). Catalysed by tryptophan synthase alpha chain: Deide_11750; tryptophan synthase beta chain: Deide_11760.

Glycolysis, core module involving three-carbon compounds (module M00002, complete in this genome):
1) Glycerone phosphate <=> D-Glyceraldehyde 3-phosphate. D-Glyceraldehyde 3-phosphate <=> Glycerone phosphate (R01015, EC 5.3.1.1). Catalysed by triosephosphate isomerase (TIM): Deide_11390.
2) D-Glyceraldehyde 3-phosphate <=> 3-Phospho-D-glyceroyl phosphate. D-Glyceraldehyde 3-phosphate + Orthophosphate + NAD+ <=> 3-Phospho-D-glyceroyl phosphate + NADH + H+ (R01061, EC 1.2.1.12). Catalysed by glyceraldehyde 3-phosphate dehydrogenase (phosphorylating): Deide_11420.
3) 3-Phospho-D-glyceroyl phosphate <=> 3-Phospho-D-glycerate. ATP + 3-Phospho-D-glycerate <=> ADP + 3-Phospho-D-glyceroyl phosphate (R01512, EC 2.7.2.3). Catalysed by phosphoglycerate kinase: Deide_11410.
4) 3-Phospho-D-glycerate <=> 2-Phospho-D-glycerate. 2-Phospho-D-glycerate <=> 3-Phospho-D-glycerate (R01518, EC 5.4.2.11, 5.4.2.12). Catalysed by 2,3-bisphosphoglycerate-dependent phosphoglycerate mutase: Deide_07270, Deide_22540; 2,3-bisphosphoglycerate-independent phosphoglycerate mutase: apgM (Deide_22650).
5) 2-Phospho-D-glycerate <=> Phosphoenolpyruvate. 2-Phospho-D-glycerate <=> Phosphoenolpyruvate + H2O (R00658, EC 4.2.1.11). Catalysed by enolase 1/2/3: Deide_00030.
6) Phosphoenolpyruvate => Pyruvate. ATP + Pyruvate <=> ADP + Phosphoenolpyruvate (R00200, EC 2.7.1.40). Catalysed by pyruvate kinase: pyk (Deide_00040).

Threonine biosynthesis, aspartate => homoserine => threonine (module M00018, complete in this genome):
1) L-Aspartate => 4-Phospho-L-aspartate. ATP + L-Aspartate <=> ADP + 4-Phospho-L-aspartate (R00480, EC 2.7.2.4). Catalysed by aspartate kinase: Deide_11430.
2) 4-Phospho-L-aspartate => L-Aspartate 4-semialdehyde. L-Aspartate 4-semialdehyde + Orthophosphate + NADP+ <=> 4-Phospho-L-aspartate + NADPH + H+ (R02291, EC 1.2.1.11). Catalysed by aspartate-semialdehyde dehydrogenase: asd (Deide_15740).
3) L-Aspartate 4-semialdehyde => L-Homoserine. L-Homoserine + NAD+ <=> L-Aspartate 4-semialdehyde + NADH + H+ (R01773, EC 1.1.1.3). Catalysed by homoserine dehydrogenase: Deide_15930. Alternatively: L-Homoserine + NADP+ <=> L-Aspartate 4-semialdehyde + NADPH + H+ (R01775, EC 1.1.1.3). Catalysed by homoserine dehydrogenase: Deide_15930.
4) L-Homoserine => O-Phospho-L-homoserine. ATP + L-Homoserine <=> ADP + O-Phospho-L-homoserine (R01771, EC 2.7.1.39). Catalysed by homoserine kinase: Deide_01260.
5) O-Phospho-L-homoserine => L-Threonine. O-Phospho-L-homoserine + H2O <=> L-Threonine + Orthophosphate (R01466, EC 4.2.3.1). Catalysed by threonine synthase: Deide_01270.

Lysine biosynthesis, mediated by LysW, 2-aminoadipate => lysine (module M00031, complete in this genome):
1) L-2-Aminoadipate => LysW-gamma-L-alpha-aminoadipate. L-2-Aminoadipate + alpha-Aminoadipate carrier protein LysW + ATP <=> LysW-gamma-L-alpha-aminoadipate + ADP + Orthophosphate (R09775, EC 6.3.2.43). Catalysed by [lysine-biosynthesis-protein LysW]---L-2-aminoadipate ligase: Deide_13430.
2) LysW-gamma-L-alpha-aminoadipate => LysW-gamma-L-alpha-aminoadipyl 6-phosphate. LysW-gamma-L-alpha-aminoadipate + ATP <=> LysW-gamma-L-alpha-aminoadipyl 6-phosphate + ADP (R09776, EC 2.7.2.17). Catalysed by [amino group carrier protein]-L-2-aminoadipate/L-glutamate 6-kinase: Deide_10430.
3) LysW-gamma-L-alpha-aminoadipyl 6-phosphate => LysW-gamma-L-alpha-aminoadipate 6-semialdehyde. LysW-gamma-L-alpha-aminoadipyl 6-phosphate + NADPH + H+ <=> LysW-gamma-L-alpha-aminoadipate 6-semialdehyde + NADP+ + Orthophosphate (R09777, EC 1.2.1.103). Catalysed by [amino group carrier protein]-6-phospho-L-2-aminoadipate/5-phospho-L-glutamate reductase: Deide_10350.
4) LysW-gamma-L-alpha-aminoadipate 6-semialdehyde => LysW-gamma-L-lysine. LysW-gamma-L-alpha-aminoadipate 6-semialdehyde + L-Glutamate <=> LysW-gamma-L-lysine + 2-Oxoglutarate (R09778, EC 2.6.1.118). Catalysed by [amino-group carrier protein]-gamma-(L-lysyl/L-ornithyl)-L-glutamate aminotransferase: argD (Deide_16910).
5) LysW-gamma-L-lysine => L-Lysine. LysW-gamma-L-lysine + H2O <=> L-Lysine + alpha-Aminoadipate carrier protein LysW (R09779, EC 3.5.1.130). Catalysed by [amino group carrier protein]-lysine/ornithine hydrolase: lysK (Deide_17960).

Lysine biosynthesis, 2-oxoglutarate => 2-oxoadipate (module M00433, complete in this genome):
1) 2-Oxoglutarate + Acetyl-CoA => (R)-2-Hydroxybutane-1,2,4-tricarboxylate. Acetyl-CoA + H2O + 2-Oxoglutarate <=> (R)-2-Hydroxybutane-1,2,4-tricarboxylate + CoA (R00271, EC 2.3.3.14). Catalysed by homocitrate synthase: Deide_13980.
2) (R)-2-Hydroxybutane-1,2,4-tricarboxylate => (Z)-But-1-ene-1,2,4-tricarboxylate. (R)-2-Hydroxybutane-1,2,4-tricarboxylate <=> (Z)-But-1-ene-1,2,4-tricarboxylate + H2O (R03444, EC 4.2.1.114). Catalysed by methanogen homoaconitase large subunit: Deide_13470; methanogen homoaconitase small subunit: Deide_13460.
3) (Z)-But-1-ene-1,2,4-tricarboxylate => Homoisocitrate. Homoisocitrate <=> (Z)-But-1-ene-1,2,4-tricarboxylate + H2O (R04371, EC 4.2.1.114). Catalysed by methanogen homoaconitase large subunit: Deide_13470; methanogen homoaconitase small subunit: Deide_13460.
- Alternative to steps 2-3: (R)-2-Hydroxybutane-1,2,4-tricarboxylate <=> Homoisocitrate (R09720, EC 4.2.1.114). Catalysed by methanogen homoaconitase large subunit: Deide_13470; methanogen homoaconitase small subunit: Deide_13460.
4) Homoisocitrate => 2-Oxoadipate. Homoisocitrate + NAD+ <=> 2-Oxoadipate + CO2 + NADH + H+ (R01934, EC 1.1.1.87). Catalysed by homoisocitrate dehydrogenase: Deide_09240.

Pentose phosphate pathway, non-oxidative phase, fructose-6P => ribose-5P (module M00007, complete in this genome):
1) D-Fructose 6-phosphate + D-Glyceraldehyde 3-phosphate <=> D-Erythrose 4-phosphate + D-Xylulose 5-phosphate (R01067, EC 2.2.1.1). Catalysed by transketolase: Deide_00600.
2) D-Erythrose 4-phosphate + D-Fructose 6-phosphate <=> Sedoheptulose 7-phosphate + D-Glyceraldehyde 3-phosphate. Sedoheptulose 7-phosphate + D-Glyceraldehyde 3-phosphate <=> D-Erythrose 4-phosphate + D-Fructose 6-phosphate (R08575, EC 2.2.1.2). Catalysed by transaldolase: Deide_11650, tal (Deide_3p01690).
3) Sedoheptulose 7-phosphate + D-Glyceraldehyde 3-phosphate <=> D-Ribose 5-phosphate + D-Xylulose 5-phosphate (R01641, EC 2.2.1.1). Catalysed by transketolase: Deide_00600.
4) D-Xylulose 5-phosphate <=> D-Ribulose 5-phosphate. D-Ribulose 5-phosphate <=> D-Xylulose 5-phosphate (R01529, EC 5.1.3.1). Catalysed by ribulose-phosphate 3-epimerase: rpe (Deide_08110).
5) D-Ribulose 5-phosphate <=> D-Ribose 5-phosphate. D-Ribose 5-phosphate <=> D-Ribulose 5-phosphate (R01056, EC 5.3.1.6). Catalysed by ribose 5-phosphate isomerase A: Deide_10910.

Citrate cycle, first carbon oxidation, oxaloacetate => 2-oxoglutarate (module M00010, complete in this genome):
1) Oxaloacetate + Acetyl-CoA => Citrate. Citrate + CoA <=> Acetyl-CoA + H2O + Oxaloacetate (R00351, EC 2.3.3.1, 2.3.3.5). Catalysed by citrate synthase: gltA (Deide_06150).
2) Citrate => Isocitrate. Citrate <=> cis-Aconitate + H2O (R01325, EC 4.2.1.3). Catalysed by aconitate hydratase: acn (Deide_07920). Then: Isocitrate <=> cis-Aconitate + H2O (R01900, EC 4.2.1.3). Catalysed by aconitate hydratase: acn. Alternatively: Citrate <=> Isocitrate (R01324, EC 4.2.1.3). Catalysed by aconitate hydratase: acn.
3) Isocitrate => 2-Oxoglutarate. Isocitrate + NADP+ <=> Oxalosuccinate + NADPH + H+ (R01899, EC 1.1.1.42). Catalysed by isocitrate dehydrogenase: Deide_13580. Then: Oxalosuccinate <=> 2-Oxoglutarate + CO2 (R00268, EC 1.1.1.42). Catalysed by isocitrate dehydrogenase: Deide_13580. Alternatively: Isocitrate + NADP+ <=> 2-Oxoglutarate + CO2 + NADPH + H+ (R00267, EC 1.1.1.42). Catalysed by isocitrate dehydrogenase: Deide_13580.

Proline biosynthesis, glutamate => proline (module M00015, complete in this genome):
1) L-Glutamate => L-Glutamyl 5-phosphate. ATP + L-Glutamate <=> ADP + L-Glutamyl 5-phosphate (R00239, EC 2.7.2.11). Catalysed by glutamate 5-kinase: proB (Deide_13320).
2) L-Glutamyl 5-phosphate => L-Glutamate 5-semialdehyde. L-Glutamate 5-semialdehyde + Orthophosphate + NADP+ <=> L-Glutamyl 5-phosphate + NADPH + H+ (R03313, EC 1.2.1.41). Catalysed by glutamate-5-semialdehyde dehydrogenase: Deide_09410.
3) L-Glutamate 5-semialdehyde => (S)-1-Pyrroline-5-carboxylate. L-Glutamate 5-semialdehyde <=> (S)-1-Pyrroline-5-carboxylate + H2O (R03314). Non-enzymatic.
4) (S)-1-Pyrroline-5-carboxylate => L-Proline. L-Proline + NADP+ <=> (S)-1-Pyrroline-5-carboxylate + NADPH + H+ (R01251, EC 1.5.1.2). Catalysed by pyrroline-5-carboxylate reductase: Deide_13780.

Arginine biosynthesis, ornithine => arginine (module M00844, complete in this genome):
1) Carbamoyl phosphate + L-Ornithine => L-Citrulline. Carbamoyl phosphate + L-Ornithine <=> Orthophosphate + L-Citrulline (R01398, EC 2.1.3.3). Catalysed by ornithine carbamoyltransferase: argF (Deide_07060).
2) L-Citrulline + L-Aspartate => N-(L-Arginino)succinate. ATP + L-Citrulline + L-Aspartate <=> AMP + Diphosphate + N-(L-Arginino)succinate (R01954, EC 6.3.4.5). Catalysed by argininosuccinate synthase: Deide_00720.
3) N-(L-Arginino)succinate => L-Arginine + Fumarate. N-(L-Arginino)succinate <=> Fumarate + L-Arginine (R01086, EC 4.3.2.1). Catalysed by argininosuccinate lyase: Deide_00760, Deide_1p00670.

Methionine biosynthesis, aspartate => homoserine => methionine (module M00017, partly present):
1) L-Aspartate => 4-Phospho-L-aspartate. Reaction R00480 (Deide_11430), as in step 1 of module M00018.
2) 4-Phospho-L-aspartate => L-Aspartate 4-semialdehyde. Reaction R02291 (asd), as in step 2 of module M00018.
3) L-Aspartate 4-semialdehyde => L-Homoserine. Reaction R01773 (Deide_15930), as in step 3 of module M00018. Alternatively: Reaction R01775 (Deide_15930), as in step 3 of module M00018.
4) L-Homoserine => O-Succinyl-L-homoserine. Succinyl-CoA + L-Homoserine <=> CoA + O-Succinyl-L-homoserine (R01777, EC 2.3.1.46). Catalysed by homoserine O-acetyltransferase/O-succinyltransferase: Deide_14820, metX (Deide_16030), Deide_3p00410.
5) O-Succinyl-L-homoserine => L-Cystathionine. Reaction R03260. No gene is listed for this step.
6) From the product of step 3: L-Homoserine => O-Phospho-L-homoserine. Reaction R01771 (Deide_01260), as in step 4 of module M00018.
7) O-Phospho-L-homoserine => L-Cystathionine. Reaction R13363. No gene is listed for this step.
8) L-Cystathionine => L-Homocysteine. L-Cystathionine + H2O <=> L-Homocysteine + Ammonia + Pyruvate (R01286, EC 4.4.1.13). Catalysed by cysteine-S-conjugate beta-lyase: Deide_12920.
9) L-Homocysteine => L-Methionine. 5-Methyltetrahydrofolate + L-Homocysteine <=> Tetrahydrofolate + L-Methionine (R00946, EC 2.1.1.13). Catalysed by 5-methyltetrahydrofolate--homocysteine methyltransferase: Deide_11120.

Shikimate pathway, phosphoenolpyruvate + erythrose-4P => chorismate (module M00022, partly present):
1) Phosphoenolpyruvate + D-Erythrose 4-phosphate => 2-Dehydro-3-deoxy-D-arabino-heptonate 7-phosphate. Phosphoenolpyruvate + D-Erythrose 4-phosphate + H2O <=> 2-Dehydro-3-deoxy-D-arabino-heptonate 7-phosphate + Orthophosphate (R01826, EC 2.5.1.54). Catalysed by 3-deoxy-7-phosphoheptulonate synthase: Deide_18470; 3-deoxy-7-phosphoheptulonate synthase / chorismate mutase: aroA (Deide_05640).
2) 2-Dehydro-3-deoxy-D-arabino-heptonate 7-phosphate => 3-Dehydroquinate. 2-Dehydro-3-deoxy-D-arabino-heptonate 7-phosphate <=> 3-Dehydroquinate + Orthophosphate (R03083, EC 4.2.3.4). Catalysed by 3-dehydroquinate synthase: aroB (Deide_17670).
3) 3-Dehydroquinate => 3-Dehydroshikimate. 3-Dehydroquinate <=> 3-Dehydroshikimate + H2O (R03084, EC 4.2.1.10). Catalysed by 3-dehydroquinate dehydratase II: aroQ (Deide_17680), Deide_1p01350.
4) 3-Dehydroshikimate => Shikimate. Reaction R02413. No gene is listed for this step.
5) Shikimate => Shikimate 3-phosphate. ATP + Shikimate <=> ADP + Shikimate 3-phosphate (R02412, EC 2.7.1.71). Catalysed by shikimate kinase: aroK (Deide_17660).
6) Shikimate 3-phosphate => 5-O-(1-Carboxyvinyl)-3-phosphoshikimate. Phosphoenolpyruvate + Shikimate 3-phosphate <=> Orthophosphate + 5-O-(1-Carboxyvinyl)-3-phosphoshikimate (R03460, EC 2.5.1.19). Catalysed by 3-phosphoshikimate 1-carboxyvinyltransferase: Deide_08940.
7) 5-O-(1-Carboxyvinyl)-3-phosphoshikimate => Chorismate. 5-O-(1-Carboxyvinyl)-3-phosphoshikimate <=> Chorismate + Orthophosphate (R01714, EC 4.2.3.5). Catalysed by chorismate synthase: aroC (Deide_17650).

Arginine biosynthesis, glutamate => acetylcitrulline => arginine (module M00845, partly present):
1) L-Glutamate => N-Acetyl-L-glutamate. Acetyl-CoA + L-Glutamate <=> CoA + N-Acetyl-L-glutamate (R00259, EC 2.3.1.1). Catalysed by amino-acid N-acetyltransferase: Deide_00790; glutamate N-acetyltransferase / amino-acid N-acetyltransferase: Deide_10200.
2) N-Acetyl-L-glutamate => N-Acetyl-L-glutamate 5-phosphate. ATP + N-Acetyl-L-glutamate <=> ADP + N-Acetyl-L-glutamate 5-phosphate (R02649, EC 2.7.2.8). Catalysed by acetylglutamate kinase: argB (Deide_02920).
3) N-Acetyl-L-glutamate 5-phosphate => N-Acetyl-L-glutamate 5-semialdehyde. N-Acetyl-L-glutamate 5-semialdehyde + Orthophosphate + NADP+ <=> N-Acetyl-L-glutamate 5-phosphate + NADPH + H+ (R03443, EC 1.2.1.38). Catalysed by N-acetyl-gamma-glutamyl-phosphate reductase: Deide_07080.
4) N-Acetyl-L-glutamate 5-semialdehyde => N-Acetylornithine. Reaction R02283. No gene is listed for this step.
5) N-Acetylornithine + Carbamoyl phosphate => N-Acetyl-L-citrulline. Reaction R07245. No gene is listed for this step.
6) N-Acetyl-L-citrulline => L-Citrulline. N-Acetyl-L-citrulline + H2O <=> Acetate + L-Citrulline (R09107, EC 3.5.1.16). Catalysed by acetylornithine deacetylase: Deide_1p01780.
7) L-Citrulline + L-Aspartate => N-(L-Arginino)succinate. Reaction R01954 (Deide_00720), as in step 2 of module M00844.
8) N-(L-Arginino)succinate => L-Arginine + Fumarate. Reaction R01086 (Deide_00760, Deide_1p00670), as in step 3 of module M00844.

Ornithine biosynthesis, glutamate => ornithine (module M00028, partly present):
1) L-Glutamate => N-Acetyl-L-glutamate. Reaction R00259 (Deide_00790, Deide_10200), as in step 1 of module M00845.
2) N-Acetyl-L-glutamate => N-Acetyl-L-glutamate 5-phosphate. Reaction R02649 (argB), as in step 2 of module M00845.
3) N-Acetyl-L-glutamate 5-phosphate => N-Acetyl-L-glutamate 5-semialdehyde. Reaction R03443 (Deide_07080), as in step 3 of module M00845.
4) N-Acetyl-L-glutamate 5-semialdehyde => N-Acetylornithine. Reaction R02283. No gene is listed for this step.
5) N-Acetylornithine => L-Ornithine. N-Acetylornithine + H2O <=> Acetate + L-Ornithine (R00669, EC 3.5.1.16). Catalysed by acetylornithine deacetylase: Deide_1p01780. Alternatively: N-Acetylornithine + L-Glutamate <=> L-Ornithine + N-Acetyl-L-glutamate (R02282, EC 2.3.1.35). Catalysed by glutamate N-acetyltransferase / amino-acid N-acetyltransferase: Deide_10200.

Lysine biosynthesis, DAP dehydrogenase pathway, aspartate => lysine (module M00526, partly present):
1) L-Aspartate => 4-Phospho-L-aspartate. Reaction R00480 (Deide_11430), as in step 1 of module M00018.
2) 4-Phospho-L-aspartate => L-Aspartate 4-semialdehyde. Reaction R02291 (asd), as in step 2 of module M00018.
3) L-Aspartate 4-semialdehyde => (2S,4S)-4-Hydroxy-2,3,4,5-tetrahydrodipicolinate. L-Aspartate 4-semialdehyde + Pyruvate <=> (2S,4S)-4-Hydroxy-2,3,4,5-tetrahydrodipicolinate + H2O (R10147, EC 4.3.3.7). Catalysed by 4-hydroxy-tetrahydrodipicolinate synthase: dapA (Deide_3p00120), Deide_3p01100.
4) (2S,4S)-4-Hydroxy-2,3,4,5-tetrahydrodipicolinate => 2,3,4,5-Tetrahydrodipicolinate. Reaction R04198 or R04199. No gene is listed for this step.
5) 2,3,4,5-Tetrahydrodipicolinate => L-2-Amino-6-oxoheptanedioate. L-2-Amino-6-oxoheptanedioate <=> 2,3,4,5-Tetrahydrodipicolinate + H2O (R04336). Non-enzymatic.
6) L-2-Amino-6-oxoheptanedioate => meso-2,6-Diaminoheptanedioate. Reaction R02755. No gene is listed for this step.
7) meso-2,6-Diaminoheptanedioate => L-Lysine. meso-2,6-Diaminoheptanedioate <=> L-Lysine + CO2 (R00451, EC 4.1.1.20). Catalysed by diaminopimelate decarboxylase: lysA (Deide_12830).

Ornithine biosynthesis, mediated by LysW, glutamate => ornithine (module M00763, partly present):
1) L-Glutamate => LysW-L-glutamate. Reaction R10929. No gene is listed for this step.
2) LysW-L-glutamate => LysW-L-glutamyl 5-phosphate. LysW-L-glutamate + ATP <=> LysW-L-glutamyl 5-phosphate + ADP (R10930, EC 2.7.2.19). Catalysed by [amino group carrier protein]-L-2-aminoadipate/L-glutamate 6-kinase: Deide_10430.
3) LysW-L-glutamyl 5-phosphate => LysW-L-glutamate 5-semialdehyde. LysW-L-glutamyl 5-phosphate + NADPH + H+ <=> LysW-L-glutamate 5-semialdehyde + NADP+ + Orthophosphate (R10931, EC 1.2.1.106). Catalysed by [amino group carrier protein]-6-phospho-L-2-aminoadipate/5-phospho-L-glutamate reductase: Deide_10350.
4) LysW-L-glutamate 5-semialdehyde => LysW-L-ornithine. LysW-L-glutamate 5-semialdehyde + L-Glutamate <=> LysW-L-ornithine + 2-Oxoglutarate (R10932, EC 2.6.1.-). Catalysed by [amino-group carrier protein]-gamma-(L-lysyl/L-ornithyl)-L-glutamate aminotransferase: argD.
5) LysW-L-ornithine => L-Ornithine. LysW-L-ornithine + H2O <=> L-Ornithine + alpha-Aminoadipate carrier protein LysW (R10933, EC 3.5.1.132). Catalysed by [amino group carrier protein]-lysine/ornithine hydrolase: lysK.

Isoleucine biosynthesis, pyruvate => 2-oxobutanoate (module M00535, partly present):
1) Pyruvate => (R)-2-Methylmalate. Reaction R07399. No gene is listed for this step.
2) (R)-2-Methylmalate => 2-Methylmaleate. (R)-2-Methylmalate <=> 2-Methylmaleate + H2O (R03896, EC 4.2.1.35). Catalysed by 3-isopropylmalate/(R)-2-methylmalate dehydratase large subunit: Deide_12420; 3-isopropylmalate/(R)-2-methylmalate dehydratase small subunit: Deide_12400.
3) 2-Methylmaleate => D-erythro-3-Methylmalate. 2-Methylmaleate + H2O <=> D-erythro-3-Methylmalate (R03898, EC 4.2.1.35). Catalysed by 3-isopropylmalate/(R)-2-methylmalate dehydratase large subunit: Deide_12420; 3-isopropylmalate/(R)-2-methylmalate dehydratase small subunit: Deide_12400.
4) D-erythro-3-Methylmalate => 2-Oxobutanoate. 2-Oxobutanoate + CO2 + NADH + H+ <=> D-erythro-3-Methylmalate + NAD+ (R00994, EC 1.1.1.85). Catalysed by 3-isopropylmalate dehydrogenase: leuB (Deide_12390).

Cysteine biosynthesis, methionine => cysteine (module M00609, partly present):
1) L-Methionine => S-Adenosyl-L-methionine. Orthophosphate + Diphosphate + S-Adenosyl-L-methionine <=> ATP + L-Methionine + H2O (R00177, EC 2.5.1.6). Catalysed by S-adenosylmethionine synthetase: metK (Deide_19790).
2) S-Adenosyl-L-methionine => S-Adenosyl-L-homocysteine. Reaction R10404. No gene is listed for this step.
3) S-Adenosyl-L-homocysteine => S-Ribosyl-L-homocysteine. S-Adenosyl-L-homocysteine + H2O <=> S-Ribosyl-L-homocysteine + Adenine (R00194, EC 3.2.2.9). Catalysed by adenosylhomocysteine nucleosidase: Deide_12930.
4) S-Ribosyl-L-homocysteine => L-Homocysteine. S-Ribosyl-L-homocysteine <=> (S)-4,5-Dihydroxypentane-2,3-dione + L-Homocysteine (R01291, EC 4.4.1.21). Catalysed by S-ribosylhomocysteine lyase: luxS (Deide_01300).
5) L-Homocysteine => L-Cystathionine. Reaction R10305. No gene is listed for this step.
6) L-Cystathionine => L-Cysteine. Reaction R01001. No gene is listed for this step.

Formaldehyde assimilation, ribulose monophosphate pathway (module M00345, partly present):
1) D-Ribulose 5-phosphate + Formaldehyde <=> D-arabino-Hex-3-ulose 6-phosphate. Reaction R05338. No gene is listed for this step.
2) D-arabino-Hex-3-ulose 6-phosphate <=> D-Fructose 6-phosphate. Reaction R05339. No gene is listed for this step.
3) D-Fructose 6-phosphate <=> D-Fructose 1,6-bisphosphate. ATP + D-Fructose 6-phosphate <=> ADP + D-Fructose 1,6-bisphosphate (R00756, EC 2.7.1.11). Catalysed by 6-phosphofructokinase 1: pfkA (Deide_14610).
4) D-Fructose 1,6-bisphosphate <=> D-Glyceraldehyde 3-phosphate. D-Fructose 1,6-bisphosphate <=> Glycerone phosphate + D-Glyceraldehyde 3-phosphate (R01068, EC 4.1.2.13). Catalysed by fructose-bisphosphate aldolase, class II: fba (Deide_22060).

Further reactions:
- L-Threonine => 2-Oxobutanoate. L-Threonine <=> 2-Oxobutanoate + Ammonia (R00996, EC 4.3.1.19). Catalysed by threonine dehydratase: ilvA (Deide_04330), Deide_1p00860, Deide_3p02420.
- L-Arginine => L-Ornithine + Urea. L-Arginine + H2O <=> L-Ornithine + Urea (R00551, EC 3.5.3.1). Catalysed by arginase: rocF (Deide_02960).
- 3-Phospho-D-glycerate <=> 3-Phosphonooxypyruvate. 3-Phospho-D-glycerate + NAD+ <=> 3-Phosphonooxypyruvate + NADH + H+ (R01513, EC 1.1.1.95). Catalysed by D-3-phosphoglycerate dehydrogenase / 2-oxoglutarate reductase: Deide_09800.
- Chorismate <=> Prephenate (R01715, EC 5.4.99.5). Catalysed by 3-deoxy-7-phosphoheptulonate synthase / chorismate mutase: aroA.
- Prephenate => Phenylpyruvate. Prephenate <=> Phenylpyruvate + H2O + CO2 (R01373, EC 4.2.1.51). Catalysed by prephenate dehydratase: Deide_11150.
- Phenylpyruvate => L-Phenylalanine. L-Phenylalanine + 2-Oxoglutarate <=> Phenylpyruvate + L-Glutamate (R00694, EC 2.6.1.1, 2.6.1.9). Catalysed by aspartate aminotransferase: Deide_14530; histidinol-phosphate aminotransferase: Deide_02400, hisC.
- Prephenate => 3-(4-Hydroxyphenyl)pyruvate. Prephenate + NAD+ <=> 3-(4-Hydroxyphenyl)pyruvate + CO2 + NADH + H+ (R01728, EC 1.3.1.12). Catalysed by prephenate dehydrogenase: Deide_10960.
- 3-(4-Hydroxyphenyl)pyruvate => L-Tyrosine. L-Tyrosine + 2-Oxoglutarate <=> 3-(4-Hydroxyphenyl)pyruvate + L-Glutamate (R00734, EC 2.6.1.1, 2.6.1.9). Catalysed by aspartate aminotransferase: Deide_14530; histidinol-phosphate aminotransferase: Deide_02400, hisC.
- L-Arogenate => L-Phenylalanine. L-Arogenate <=> L-Phenylalanine + H2O + CO2 (R00691, EC 4.2.1.51). Catalysed by prephenate dehydratase: Deide_11150.
- O-Acetyl-L-serine + Hydrogen sulfide => L-Cysteine. O-Acetyl-L-serine + Hydrogen sulfide <=> L-Cysteine + Acetate (R00897, EC 2.5.1.47). Catalysed by cysteine synthase: cysK (Deide_07980), Deide_3p00320.
- D-Ribose 5-phosphate => 5-Phospho-alpha-D-ribose 1-diphosphate. ATP + D-Ribose 5-phosphate <=> AMP + 5-Phospho-alpha-D-ribose 1-diphosphate (R01049, EC 2.7.6.1). Catalysed by ribose-phosphate pyrophosphokinase: prs (Deide_07620).
- 3-Methyl-2-oxobutanoic acid => alpha-Isopropylmalate. alpha-Isopropylmalate + CoA <=> Acetyl-CoA + 3-Methyl-2-oxobutanoic acid + H2O (R01213, EC 2.3.3.13). Catalysed by 2-isopropylmalate synthase: leuA (Deide_16870).
- alpha-Isopropylmalate => (2R,3S)-3-Isopropylmalate. (2R,3S)-3-Isopropylmalate <=> alpha-Isopropylmalate (R10170, EC 4.2.1.33). Catalysed by 3-isopropylmalate/(R)-2-methylmalate dehydratase large subunit: Deide_12420; 3-isopropylmalate/(R)-2-methylmalate dehydratase small subunit: Deide_12400.
- (2R,3S)-3-Isopropylmalate => 4-Methyl-2-oxopentanoate. (2R,3S)-3-Isopropylmalate + NAD+ <=> 4-Methyl-2-oxopentanoate + CO2 + NADH + H+ (R10052, EC 1.1.1.85). Catalysed by 3-isopropylmalate dehydrogenase: leuB.
- L-Aspartate <=> Oxaloacetate. L-Aspartate + 2-Oxoglutarate <=> Oxaloacetate + L-Glutamate (R00355, EC 2.6.1.1). Catalysed by aspartate aminotransferase: Deide_14530.
- L-Aspartate => L-Asparagine. ATP + L-Aspartate + L-Glutamine + H2O <=> AMP + Diphosphate + L-Asparagine + L-Glutamate (R00578, EC 6.3.5.4). Catalysed by asparagine synthase (glutamine-hydrolysing): asnB (Deide_20310).
- L-Glutamate => L-Glutamine. ATP + L-Glutamate + Ammonia <=> ADP + Orthophosphate + L-Glutamine (R00253, EC 6.3.1.2). Catalysed by glutamine synthetase: Deide_12570, Deide_12580, glnA (Deide_3p00760).
- L-Glutamine => L-Glutamate. 2 L-Glutamate + NADP+ <=> L-Glutamine + 2-Oxoglutarate + NADPH + H+ (R00114, EC 1.4.1.13). Catalysed by glutamate synthase (NADPH) large chain: Deide_20950; glutamate synthase (NADPH) small chain: Deide_20940.
- L-Threonine <=> Glycine. L-Threonine <=> Glycine + Acetaldehyde (R00751, EC 4.1.2.48). Catalysed by threonine aldolase: Deide_09290.
- Glycine <=> L-Serine. 5,10-Methylenetetrahydrofolate + Glycine + H2O <=> Tetrahydrofolate + L-Serine (R00945, EC 2.1.2.1). Catalysed by glycine hydroxymethyltransferase: glyA (Deide_20930).
- L-Serine => Pyruvate. L-Serine <=> Pyruvate + Ammonia (R00220, EC 4.3.1.17, 4.3.1.19). Catalysed by L-serine dehydratase: Deide_15210, Deide_15252; threonine dehydratase: ilvA, Deide_1p00860, Deide_3p02420.
- (S)-1-Pyrroline-5-carboxylate => L-Proline. L-Proline + NAD+ <=> (S)-1-Pyrroline-5-carboxylate + NADH + H+ (R01248, EC 1.5.1.2). Catalysed by pyrroline-5-carboxylate reductase: Deide_13780.
- O-Phospho-L-serine => L-Cysteine. O-Phospho-L-serine + Hydrogen sulfide <=> L-Cysteine + Orthophosphate (R07274, EC 2.5.1.47). Catalysed by cysteine synthase: cysK, Deide_3p00320.
- L-Histidinol => L-Histidine. L-Histidinol + 2 NAD+ + H2O <=> L-Histidine + 2 NADH + 2 H+ (R01158, EC 1.1.1.23). Catalysed by histidinol dehydrogenase: hisD.
- L-Leucine <=> 4-Methyl-2-oxopentanoate. L-Leucine + 2-Oxoglutarate <=> 4-Methyl-2-oxopentanoate + L-Glutamate (R01090, EC 2.6.1.42). Catalysed by branched-chain amino acid aminotransferase: Deide_09200.

Modules complete in this genome:
- Valine/isoleucine biosynthesis, pyruvate => valine / 2-oxobutanoate => isoleucine (M00019)
- Tryptophan biosynthesis, chorismate => tryptophan (M00023)
- Histidine biosynthesis, PRPP => histidine (M00026)
- Lysine biosynthesis, mediated by LysW, 2-aminoadipate => lysine (M00031)
- Citrate cycle, first carbon oxidation, oxaloacetate => 2-oxoglutarate (M00010)
- Glycolysis, core module involving three-carbon compounds (M00002)
- PRPP biosynthesis, ribose-5P => PRPP (M00005)
- Lysine biosynthesis, 2-oxoglutarate => 2-oxoadipate (M00433)
- Pentose phosphate pathway, non-oxidative phase, fructose-6P => ribose-5P (M00007)
- Proline biosynthesis, glutamate => proline (M00015)
- Threonine biosynthesis, aspartate => homoserine => threonine (M00018)
- Isoleucine biosynthesis, threonine => 2-oxobutanoate => isoleucine (M00570)
- Leucine biosynthesis, 2-oxoisovalerate => 2-oxoisocaproate (M00432)
- Arginine biosynthesis, ornithine => arginine (M00844)
